A KEGG organism pathway
Organism: Rhizobium leguminosarum bv. trifolii WSM1689 (Prokaryotes > Bacteria > Alphaproteobacteria > Rhizobium) (part 2 of 3)
Derived from the reference map by orthology, which does not show that the pathway is active here.

## Reaction sequence 18
Step 6: Uroporphyrinogen III <=> Precorrin 2. 2 S-Adenosyl-L-methionine + Uroporphyrinogen III <=> 2 S-Adenosyl-L-homocysteine + Precorrin 2 (R03194, EC 2.1.1.107). Catalysed by uroporphyrin-III C-methyltransferase / precorrin-2 dehydrogenase / sirohydrochlorin ferrochelatase: RLEG3_19595; uroporphyrin-III C-methyltransferase: RLEG3_22470.
Step 7: Precorrin 2 <=> Sirohydrochlorin. Precorrin 2 + NAD+ <=> Sirohydrochlorin + NADH + H+ (R03947, EC 1.3.1.76). Catalysed by uroporphyrin-III C-methyltransferase / precorrin-2 dehydrogenase / sirohydrochlorin ferrochelatase: RLEG3_19595.
Step 8: Sirohydrochlorin <=> Siroheme. Siroheme + 2 H+ <=> Fe2+ + Sirohydrochlorin (R02864, EC 4.99.1.4). Catalysed by uroporphyrin-III C-methyltransferase / precorrin-2 dehydrogenase / sirohydrochlorin ferrochelatase: RLEG3_19595.

## Reaction sequence 19 (genes listed for only part of it)
Step 1: Ammonia <=> L-Glutamine. ATP + L-Glutamate + Ammonia <=> ADP + Orthophosphate + L-Glutamine (R00253, EC 6.3.1.2). Catalysed by glutamine synthetase: RLEG3_05400, RLEG3_11870, RLEG3_15895, glnA (RLEG3_20155), RLEG3_25055, RLEG3_26135.
Step 2: L-Glutamine <=> Carbamoyl phosphate. 2 ATP + L-Glutamine + HCO3- + H2O <=> 2 ADP + Orthophosphate + L-Glutamate + Carbamoyl phosphate (R00575, EC 6.3.5.5). Catalysed by carbamoyl-phosphate synthase large subunit: RLEG3_25465; carbamoyl-phosphate synthase small subunit: RLEG3_25425.
Step 3: Carbamoyl phosphate <=> L-Citrulline. Carbamoyl phosphate + L-Ornithine <=> Orthophosphate + L-Citrulline (R01398, EC 2.1.3.3). Catalysed by ornithine carbamoyltransferase: RLEG3_10895, RLEG3_29260.
Step 4: L-Citrulline <=> N-(L-Arginino)succinate. ATP + L-Citrulline + L-Aspartate <=> AMP + Diphosphate + N-(L-Arginino)succinate (R01954, EC 6.3.4.5). Catalysed by argininosuccinate synthase: RLEG3_31135.
Step 5: N-(L-Arginino)succinate <=> L-Arginine. N-(L-Arginino)succinate <=> Fumarate + L-Arginine (R01086, EC 4.3.2.1). Catalysed by argininosuccinate lyase: RLEG3_30355.
Step 6: L-Arginine <=> CO2 + Ammonia. Reaction R13308. No gene is listed for this step.

## Reaction sequence 20 (genes listed for only part of it)
Step 1: L-Valine <=> 3-Methyl-2-oxobutanoic acid. Reaction R01214 (RLEG3_15185, RLEG3_24215), as in step 5 of reaction sequence 1.
Step 2: 3-Methyl-2-oxobutanoic acid <=> 2-Dehydropantoate. 5,10-Methylenetetrahydrofolate + 3-Methyl-2-oxobutanoic acid + H2O <=> Tetrahydrofolate + 2-Dehydropantoate (R01226, EC 2.1.2.11). Catalysed by 3-methyl-2-oxobutanoate hydroxymethyltransferase: RLEG3_05695, RLEG3_07325.
Step 3: 2-Dehydropantoate <=> (R)-Pantoate. (R)-Pantoate + NADP+ <=> 2-Dehydropantoate + NADPH + H+ (R02472, EC 1.1.1.169). Catalysed by 2-dehydropantoate 2-reductase: RLEG3_17740.
Step 4: New starting compound: L-Aspartate <=> beta-Alanine. Reaction R00489. No gene is listed for this step.
Step 5: (R)-Pantoate + beta-Alanine <=> Pantothenate. ATP + (R)-Pantoate + beta-Alanine <=> AMP + Diphosphate + Pantothenate (R02473, EC 6.3.2.1). Catalysed by pantoate--beta-alanine ligase: RLEG3_07320.

## Reaction sequence 21 (genes listed for only part of it)
Step 1: Dimethylallyl diphosphate + Isopentenyl diphosphate <=> Geranyl diphosphate. Dimethylallyl diphosphate + Isopentenyl diphosphate <=> Diphosphate + Geranyl diphosphate (R01658, EC 2.5.1.1). Catalysed by farnesyl diphosphate synthase: RLEG3_31745.
Step 2: Geranyl diphosphate + Isopentenyl diphosphate <=> trans,trans-Farnesyl diphosphate. Geranyl diphosphate + Isopentenyl diphosphate <=> Diphosphate + trans,trans-Farnesyl diphosphate (R02003, EC 2.5.1.10). Catalysed by farnesyl diphosphate synthase: RLEG3_31745.
Step 3: trans,trans-Farnesyl diphosphate + Isopentenyl diphosphate <=> Geranylgeranyl diphosphate. Reaction R02061. No gene is listed for this step.

## Reaction sequence 22 (genes listed for only part of it)
Step 1: L-Lysine <=> N6-Hydroxy-L-lysine. L-Lysine + Oxygen + NADPH + H+ <=> N6-Hydroxy-L-lysine + NADP+ + H2O (R00448, EC 1.14.13.59). Catalysed by lysine N6-hydroxylase: RLEG3_07065.
Step 2: N6-Hydroxy-L-lysine <=> N6-Acetyl-N6-hydroxy-L-lysine. Acetyl-CoA + N6-Hydroxy-L-lysine <=> CoA + N6-Acetyl-N6-hydroxy-L-lysine (R03168, EC 2.3.1.102). Catalysed by acetyl CoA:N6-hydroxylysine acetyl transferase: RLEG3_07080.
Step 3: N6-Acetyl-N6-hydroxy-L-lysine + Citrate <=> N2-Citryl-N6-acetyl-N6-hydroxy-L-lysine. Reaction R10090. No gene is listed for this step.
Step 4: N2-Citryl-N6-acetyl-N6-hydroxy-L-lysine <=> Aerobactin. Reaction R10091. No gene is listed for this step.

## Further reactions
* Geranylgeranyl diphosphate <=> Prephytoene diphosphate. 2 Geranylgeranyl diphosphate <=> Diphosphate + Prephytoene diphosphate (R02065, EC 2.5.1.32). Catalysed by 15-cis-phytoene synthase: RLEG3_18875.
* Prephytoene diphosphate <=> 15-cis-Phytoene. Prephytoene diphosphate <=> Diphosphate + 15-cis-Phytoene (R04218, EC 2.5.1.32). Catalysed by 15-cis-phytoene synthase: RLEG3_18875.
* Acetyl-CoA <=> Acetoacetyl-CoA. 2 Acetyl-CoA <=> CoA + Acetoacetyl-CoA (R00238, EC 2.3.1.9). Catalysed by acetyl-CoA C-acetyltransferase: RLEG3_01300, RLEG3_07375, RLEG3_11100, RLEG3_31715.
* (5S,6S)-6-Amino-5-hydroxycyclohexa-1,3-diene-1-carboxylate <=> (1R,6S)-6-Amino-5-oxocyclohex-2-ene-1-carboxylate (R09707, EC 5.3.3.17). Catalysed by trans-2,3-dihydro-3-hydroxyanthranilate isomerase: RLEG3_24160, RLEG3_28755.
* 2-Phosphoglycolate <=> Glycolate. 2-Phosphoglycolate + H2O <=> Glycolate + Orthophosphate (R01334, EC 3.1.3.18). Catalysed by phosphoglycolate phosphatase: RLEG3_12815, RLEG3_21110, RLEG3_21805.
* Glycolate + Oxygen <=> Glyoxylate + Hydrogen peroxide (R00475, EC 1.1.3.15). Catalysed by glycolate dehydrogenase FAD-linked subunit: RLEG3_12555; glycolate dehydrogenase FAD-binding subunit: RLEG3_12560; glycolate dehydrogenase iron-sulfur subunit: RLEG3_12565.
* Hydrogen peroxide <=> Oxygen. 2 Hydrogen peroxide <=> Oxygen + 2 H2O (R00009, EC 1.11.1.6). Catalysed by catalase: RLEG3_18350.
* Glycine <=> L-Serine. 5,10-Methylenetetrahydrofolate + Glycine + H2O <=> Tetrahydrofolate + L-Serine (R00945, EC 2.1.2.1). Catalysed by glycine hydroxymethyltransferase: RLEG3_16715.
* Hydroxypyruvate <=> D-Glycerate. D-Glycerate + NAD+ <=> Hydroxypyruvate + NADH + H+ (R01388, EC 1.1.1.26, 1.1.1.81). Catalysed by glyoxylate reductase: RLEG3_33205; glyoxylate/hydroxypyruvate reductase: RLEG3_08365, RLEG3_33420.
* Hydroxypyruvate <=> D-Glycerate. D-Glycerate + NADP+ <=> Hydroxypyruvate + NADPH + H+ (R01392, EC 1.1.1.79, 1.1.1.81). Catalysed by glyoxylate/hydroxypyruvate reductase: RLEG3_08365, RLEG3_33420.
* Glycine <=> Ammonia. Glycine + Tetrahydrofolate + NAD+ <=> 5,10-Methylenetetrahydrofolate + Ammonia + CO2 + NADH + H+ (R01221, EC 1.4.1.27). Catalysed by glycine cleavage system P protein (glycine dehydrogenase): RLEG3_21155; dihydrolipoyl dehydrogenase: RLEG3_01275, RLEG3_19480, RLEG3_30890; glycine cleavage system T protein (aminomethyltransferase): RLEG3_05325, RLEG3_05390, RLEG3_21145; glycine cleavage system H protein: RLEG3_21150.
* Demethylmenaquinol <=> Menaquinol. Demethylmenaquinol + S-Adenosyl-L-methionine <=> Menaquinol + S-Adenosyl-L-homocysteine (R09736, EC 2.1.1.163). Catalysed by demethylmenaquinone methyltransferase / 2-methoxy-6-polyprenyl-1,4-benzoquinol methylase: RLEG3_34355.
* D-Mannose 6-phosphate <=> D-Mannose 1-phosphate (R01818, EC 5.4.2.8). Catalysed by phosphomannomutase: RLEG3_26770; mannose-1-phosphate guanylyltransferase / phosphomannomutase: RLEG3_01575.
* D-Mannose 1-phosphate <=> GDP-mannose. GTP + D-Mannose 1-phosphate <=> Diphosphate + GDP-mannose (R00885, EC 2.7.7.13). Catalysed by mannose-1-phosphate guanylyltransferase: RLEG3_26775; mannose-1-phosphate guanylyltransferase / phosphomannomutase: RLEG3_01575.
* L-Galactose <=> L-Galactono-1,4-lactone. L-Galactose + NAD+ <=> L-Galactono-1,4-lactone + NADH + H+ (R07675, EC 1.1.1.122). Catalysed by D-threo-aldose 1-dehydrogenase: RLEG3_10765.
* Glycine <=> 5-Aminolevulinate. Succinyl-CoA + Glycine <=> 5-Aminolevulinate + CoA + CO2 (R00830, EC 2.3.1.37). Catalysed by 5-aminolevulinate synthase: RLEG3_30650.
* Anthraniloyl-CoA <=> 2-Methylquinolin-4-ol. Anthraniloyl-CoA + 2 Malonyl-CoA <=> 2-Methylquinolin-4-ol + 3 CO2 + 3 CoA (R12049, EC 2.3.1.-). Catalysed by acyl carrier protein: RLEG3_16390.
* Indoleglycerol phosphate <=> Indole. Indoleglycerol phosphate <=> Indole + D-Glyceraldehyde 3-phosphate (R02340, EC 4.2.1.20). Catalysed by tryptophan synthase alpha chain: trpA; tryptophan synthase beta chain: RLEG3_32380.
* L-Methionine <=> S-Adenosyl-L-methionine. Orthophosphate + Diphosphate + S-Adenosyl-L-methionine <=> ATP + L-Methionine + H2O (R00177, EC 2.5.1.6). Catalysed by S-adenosylmethionine synthetase: RLEG3_10025.
* L-4-Hydroxyphenylglycine + L-Arginine + L-Serine <=> Nocardicin G. 5 ATP + 3 L-4-Hydroxyphenylglycine + L-Arginine + L-Serine + H2O <=> 5 AMP + 5 Diphosphate + Nocardicin G + L-4-Hydroxyphenylglycyl-L-arginine (R10880). Catalysed by MbtH protein: RLEG3_07075.
* L-Arogenate <=> L-Phenylalanine. L-Arogenate <=> L-Phenylalanine + H2O + CO2 (R00691, EC 4.2.1.51). Catalysed by prephenate dehydratase: RLEG3_33175.
* 3-Dehydroshikimate <=> 3,4-Dihydroxybenzoate. 3-Dehydroshikimate <=> 3,4-Dihydroxybenzoate + H2O (R01627, EC 4.2.1.118). Catalysed by 3-dehydroshikimate dehydratase: RLEG3_06105.
* L-Glutamate + L-Cysteine => gamma-L-Glutamyl-L-cysteine. ATP + L-Glutamate + L-Cysteine <=> ADP + Orthophosphate + gamma-L-Glutamyl-L-cysteine (R00894, EC 6.3.2.2). Catalysed by glutamate---cysteine ligase: RLEG3_12520.
* trans,trans-Farnesyl diphosphate <=> di-trans,poly-cis-Undecaprenyl diphosphate. trans,trans-Farnesyl diphosphate + 8 Isopentenyl diphosphate <=> di-trans,poly-cis-Undecaprenyl diphosphate + 8 Diphosphate (R06447, EC 2.5.1.31). Catalysed by undecaprenyl diphosphate synthase: RLEG3_19375.
* trans,trans-Farnesyl diphosphate <=> all-trans-Octaprenyl diphosphate. trans,trans-Farnesyl diphosphate + 5 Isopentenyl diphosphate <=> all-trans-Octaprenyl diphosphate + 5 Diphosphate (R09248, EC 2.5.1.90). Catalysed by octaprenyl-diphosphate synthase: RLEG3_12985.
* Acyl-carrier protein + Malonyl-CoA <=> Malonyl-[acyl-carrier protein]. Malonyl-CoA + Acyl-carrier protein <=> CoA + Malonyl-[acyl-carrier protein] (R01626, EC 2.3.1.39). Catalysed by [acyl-carrier-protein] S-malonyltransferase: RLEG3_16380.
* Acetyl-CoA <=> Malonyl-CoA. ATP + Acetyl-CoA + HCO3- <=> ADP + Orthophosphate + Malonyl-CoA (R00742, EC 6.4.1.2). Catalysed by acetyl-CoA carboxylase, biotin carboxylase subunit: RLEG3_01925, RLEG3_19055; acetyl-CoA carboxylase carboxyl transferase subunit alpha: RLEG3_30525; acetyl-CoA carboxylase carboxyl transferase subunit beta: RLEG3_32390; acetyl-CoA carboxylase biotin carboxyl carrier protein: RLEG3_01920, RLEG3_19060.
* Acetaldehyde <=> Acetate. Acetaldehyde + NAD+ + H2O <=> Acetate + NADH + H+ (R00710, EC 1.2.1.3). Catalysed by aldehyde dehydrogenase (NAD+): RLEG3_08355, RLEG3_22040.
* Acetate <=> Acetyl-CoA. ATP + Acetate + CoA <=> AMP + Diphosphate + Acetyl-CoA (R00235, EC 6.2.1.1). Catalysed by acetyl-CoA synthetase: RLEG3_30230, RLEG3_32195.
* cis-beta-D-Glucosyl-2-hydroxycinnamate <=> cis-2-Hydroxycinnamate. cis-beta-D-Glucosyl-2-hydroxycinnamate + H2O <=> cis-2-Hydroxycinnamate + D-Glucose (R04998, EC 3.2.1.21). Catalysed by beta-glucosidase: RLEG3_07245; beta-glucosidase: RLEG3_29575.
* Acetaldehyde <=> Acetate. Acetaldehyde + NADP+ + H2O <=> Acetate + NADPH + H+ (R00711, EC 1.2.1.-). Catalysed by aldehyde dehydrogenase: RLEG3_30040.
* Malonyl-CoA <=> Dodecanoyl-[acyl-carrier protein]. Malonyl-CoA + Acetyl-CoA <=> Dodecanoyl-[acyl-carrier protein] (R11671). Catalysed by 3-oxoacyl-[acyl-carrier protein] reductase: RLEG3_01200, RLEG3_06720, RLEG3_08045, RLEG3_10535, RLEG3_10560, RLEG3_15845, RLEG3_16385, RLEG3_27360, RLEG3_27730, RLEG3_28125, RLEG3_28835, RLEG3_30735; enoyl-[acyl-carrier protein] reductase I: RLEG3_13360, RLEG3_33060; [acyl-carrier-protein] S-malonyltransferase: RLEG3_16380.
* L-Aspartate <=> Oxaloacetate. L-Aspartate + 2-Oxoglutarate <=> Oxaloacetate + L-Glutamate (R00355, EC 2.6.1.1). Catalysed by aspartate aminotransferase: RLEG3_01950, RLEG3_25580.
* Oxaloacetate <=> Phosphoenolpyruvate. ATP + Oxaloacetate <=> ADP + Phosphoenolpyruvate + CO2 (R00341, EC 4.1.1.49). Catalysed by phosphoenolpyruvate carboxykinase (ATP): RLEG3_32460.
* Phosphoenolpyruvate + Glycerone <=> Pyruvate + Glycerone phosphate (R01012, EC 2.7.1.121). Catalysed by phosphoenolpyruvate---glycerone phosphotransferase subunit DhaK: RLEG3_07450, RLEG3_22890.
* Glycerone phosphate <=> sn-Glycerol 1-phosphate. sn-Glycerol 1-phosphate + NAD+ <=> Glycerone phosphate + NADH + H+ (R05679, EC 1.1.1.261). Catalysed by glycerol-1-phosphate dehydrogenase [NAD(P)+]: RLEG3_04380.
* Glycerone phosphate <=> sn-Glycerol 1-phosphate. sn-Glycerol 1-phosphate + NADP+ <=> Glycerone phosphate + NADPH + H+ (R05680, EC 1.1.1.261). Catalysed by glycerol-1-phosphate dehydrogenase [NAD(P)+]: RLEG3_04380.
* Pyruvate <=> Phosphoenolpyruvate. ATP + Pyruvate <=> ADP + Phosphoenolpyruvate (R00200, EC 2.7.1.40). Catalysed by pyruvate kinase: RLEG3_29005.
* Pyruvate <=> Acetyl-CoA. Pyruvate + CoA + NAD+ <=> Acetyl-CoA + CO2 + NADH + H+ (R00209, EC 1.2.1.104). Catalysed by pyruvate dehydrogenase E1 component subunit alpha: RLEG3_19455; pyruvate dehydrogenase E1 component subunit beta: RLEG3_19460; dihydrolipoyl dehydrogenase: RLEG3_01275, RLEG3_19480, RLEG3_30890; pyruvate dehydrogenase E2 component (dihydrolipoyllysine-residue acetyltransferase): RLEG3_19465.
* Feruloyl-CoA <=> 4-Hydroxy-3-methoxyphenyl-beta-hydroxypropanoyl-CoA. Feruloyl-CoA + H2O <=> 4-Hydroxy-3-methoxyphenyl-beta-hydroxypropanoyl-CoA (R05772, EC 4.1.2.61). Catalysed by feruloyl-CoA hydratase/lyase: RLEG3_07850.
* 4-Hydroxy-3-methoxyphenyl-beta-hydroxypropanoyl-CoA <=> 4-Hydroxy-3-methoxy-benzaldehyde. 4-Hydroxy-3-methoxyphenyl-beta-hydroxypropanoyl-CoA <=> 4-Hydroxy-3-methoxy-benzaldehyde + Acetyl-CoA (R05773, EC 4.1.2.61). Catalysed by feruloyl-CoA hydratase/lyase: RLEG3_07850.
* Sinapyl alcohol <=> Syringyl lignin (R03919, EC 1.11.1.21). Catalysed by catalase-peroxidase: RLEG3_07335.
* Dopamine <=> 3,4-Dihydroxyphenylacetaldehyde. Dopamine + H2O + Oxygen <=> 3,4-Dihydroxyphenylacetaldehyde + Ammonia + Hydrogen peroxide (R04300, EC 1.4.3.4). Catalysed by monoamine oxidase: RLEG3_05310.
* L-Tyrosine <=> 3-(4-Hydroxyphenyl)pyruvate. L-Tyrosine + 2-Oxoglutarate <=> 3-(4-Hydroxyphenyl)pyruvate + L-Glutamate (R00734, EC 2.6.1.1, 2.6.1.57, 2.6.1.9). Catalysed by aspartate aminotransferase: RLEG3_01950, RLEG3_25580; histidinol-phosphate aminotransferase: RLEG3_15980, RLEG3_30430, RLEG3_31750; aromatic-amino-acid transaminase: RLEG3_08680.
* Coniferyl alcohol <=> Guaiacyl lignin (R02596, EC 1.11.1.21). Catalysed by catalase-peroxidase: RLEG3_07335.
* 4-Coumaryl alcohol <=> p-Hydroxyphenyl lignin (R04007, EC 1.11.1.21). Catalysed by catalase-peroxidase: RLEG3_07335.
* Dimethylallyl diphosphate <=> tRNA containing 6-isopentenyladenosine. Dimethylallyl diphosphate + tRNA adenine <=> Diphosphate + tRNA containing 6-isopentenyladenosine (R01122, EC 2.5.1.75). Catalysed by tRNA dimethylallyltransferase: RLEG3_24540.
* Dimethylallyl diphosphate <=> 1-Hydroxy-2-methyl-2-butenyl 4-diphosphate. Dimethylallyl diphosphate + 2 Oxidized ferredoxin + H2O <=> 1-Hydroxy-2-methyl-2-butenyl 4-diphosphate + 2 Reduced ferredoxin + 2 H+ (R08210, EC 1.17.7.4). Catalysed by 4-hydroxy-3-methylbut-2-en-1-yl diphosphate reductase: RLEG3_13455.
* Menaquinone <=> Menaquinol. Menaquinone + H+ + NADH <=> Menaquinol + NAD+ (R02964, EC 1.6.5.2). Catalysed by NAD(P)H dehydrogenase (quinone): RLEG3_07040; NAD(P)H dehydrogenase (quinone): RLEG3_18080; NAD(P)H dehydrogenase (quinone): RLEG3_24385.
* Phylloquinol <=> Phylloquinone. Phylloquinone + NADH + H+ <=> Phylloquinol + NAD+ (R03816, EC 1.6.5.2). Catalysed by NAD(P)H dehydrogenase (quinone): RLEG3_07040; NAD(P)H dehydrogenase (quinone): RLEG3_18080; NAD(P)H dehydrogenase (quinone): RLEG3_24385.
* Diacetyl <=> (S)-Acetoin. Diacetyl + NADH + H+ <=> (S)-Acetoin + NAD+ (R09078, EC 1.1.1.304). Catalysed by meso-butanediol dehydrogenase / (S,S)-butanediol dehydrogenase / diacetyl reductase: RLEG3_21935.
* 2-Oxoglutarate <=> Succinyl-CoA. 2-Oxoglutarate + CoA + NAD+ <=> Succinyl-CoA + CO2 + NADH + H+ (R08549, EC 1.2.1.105). Catalysed by 2-oxoglutarate dehydrogenase E1 component: sucA (RLEG3_30920); dihydrolipoyl dehydrogenase: RLEG3_01275, RLEG3_19480, RLEG3_30890; 2-oxoglutarate dehydrogenase E2 component (dihydrolipoamide succinyltransferase): RLEG3_30910.
* L-Glutamate <=> 2-Oxoglutarate. 2 L-Glutamate + NADP+ <=> L-Glutamine + 2-Oxoglutarate + NADPH + H+ (R00114, EC 1.4.1.13). Catalysed by glutamate synthase (NADPH) large chain: RLEG3_29130; glutamate synthase (NADPH) small chain: gltD (RLEG3_29125).
* L-Glutamate <=> L-Glutamyl 5-phosphate. ATP + L-Glutamate <=> ADP + L-Glutamyl 5-phosphate (R00239, EC 2.7.2.11). Catalysed by glutamate 5-kinase: RLEG3_31980.
* L-Glutamate <=> N-Acetyl-L-glutamate. Acetyl-CoA + L-Glutamate <=> CoA + N-Acetyl-L-glutamate (R00259, EC 2.3.1.1). Catalysed by glutamate N-acetyltransferase / amino-acid N-acetyltransferase: RLEG3_30205.
* N-Acetyl-L-glutamate <=> N-Acetyl-L-glutamate 5-phosphate. ATP + N-Acetyl-L-glutamate <=> ADP + N-Acetyl-L-glutamate 5-phosphate (R02649, EC 2.7.2.8). Catalysed by acetylglutamate kinase: RLEG3_10340.
* Uroporphyrinogen I <=> Coproporphyrinogen I. Uroporphyrinogen I <=> Coproporphyrinogen I + 4 CO2 (R04972, EC 4.1.1.37). Catalysed by uroporphyrinogen decarboxylase: RLEG3_32270.
* 13(1)-Oxo-magnesium-protoporphyrin IX 13-monomethyl ester <=> Divinylprotochlorophyllide. 13(1)-Oxo-magnesium-protoporphyrin IX 13-monomethyl ester + S-Adenosyl-L-methionine <=> Divinylprotochlorophyllide + 5'-Deoxyadenosine + L-Methionine (R06270, EC 1.21.98.3). Catalysed by anaerobic magnesium-protoporphyrin IX monomethyl ester cyclase: RLEG3_10320.
* 13(1)-Hydroxy-magnesium-protoporphyrin IX 13-monomethyl ester <=> 13(1)-Oxo-magnesium-protoporphyrin IX 13-monomethyl ester. 13(1)-Hydroxy-magnesium-protoporphyrin IX 13-monomethyl ester + S-Adenosyl-L-methionine <=> 13(1)-Oxo-magnesium-protoporphyrin IX 13-monomethyl ester + 5'-Deoxyadenosine + L-Methionine (R06269, EC 1.21.98.3). Catalysed by anaerobic magnesium-protoporphyrin IX monomethyl ester cyclase: RLEG3_10320.
* Magnesium protoporphyrin monomethyl ester <=> 13(1)-Hydroxy-magnesium-protoporphyrin IX 13-monomethyl ester. Magnesium protoporphyrin monomethyl ester + S-Adenosyl-L-methionine + H2O <=> 13(1)-Hydroxy-magnesium-protoporphyrin IX 13-monomethyl ester + 5'-Deoxyadenosine + L-Methionine (R06268, EC 1.21.98.3). Catalysed by anaerobic magnesium-protoporphyrin IX monomethyl ester cyclase: RLEG3_10320.
* Heme <=> Heme O. Heme + H2O + trans,trans-Farnesyl diphosphate <=> Heme O + Diphosphate (R07411, EC 2.5.1.141). Catalysed by heme o synthase: RLEG3_13420.
* Heme O <=> Heme A. Heme O + H2O + 2 Acceptor <=> Heme A + 2 Reduced acceptor (R07412, EC 1.17.99.9). Catalysed by heme a synthase: RLEG3_17010.
* Heme <=> Biliverdin-IX-delta. Heme + 3 Reduced acceptor + 3 Oxygen <=> Biliverdin-IX-delta + CO + Fe2+ + 3 Acceptor + 3 H2O (R11816, EC 1.14.99.58). Catalysed by heme oxygenase (biliverdin-IX-beta and delta-forming): RLEG3_26045.
* 3-Phospho-D-glycerate <=> 3-Phospho-D-glyceroyl phosphate. ATP + 3-Phospho-D-glycerate <=> ADP + 3-Phospho-D-glyceroyl phosphate (R01512, EC 2.7.2.3). Catalysed by phosphoglycerate kinase: pgk (RLEG3_28745).
* 3-Phospho-D-glycerate <=> 3-Phosphonooxypyruvate. 3-Phospho-D-glycerate + NAD+ <=> 3-Phosphonooxypyruvate + NADH + H+ (R01513, EC 1.1.1.95). Catalysed by D-3-phosphoglycerate dehydrogenase / 2-oxoglutarate reductase: RLEG3_08125, RLEG3_28475.
* L-Serine <=> Pyruvate. L-Serine <=> Pyruvate + Ammonia (R00220, EC 4.3.1.17, 4.3.1.19). Catalysed by L-serine dehydratase: RLEG3_20965; threonine dehydratase: eutB (RLEG3_09330), RLEG3_13095, RLEG3_18100, RLEG3_28960; L-serine/L-threonine ammonia-lyase: RLEG3_32100.
* L-Serine <=> O-Phospho-L-serine. O-Phospho-L-serine + H2O <=> L-Serine + Orthophosphate (R00582, EC 3.1.3.3). Catalysed by phosphoserine phosphatase: RLEG3_24545.
* O-Phospho-L-serine <=> 3-Phosphonooxypyruvate. O-Phospho-L-serine + 2-Oxoglutarate <=> 3-Phosphonooxypyruvate + L-Glutamate (R04173, EC 2.6.1.52). Catalysed by phosphoserine aminotransferase: RLEG3_28480.
* L-Cystathionine <=> L-Homocysteine. L-Cystathionine + H2O <=> L-Homocysteine + Ammonia + Pyruvate (R01286, EC 4.4.1.13). Catalysed by cysteine-S-conjugate beta-lyase: RLEG3_19250.
* L-Homocysteine <=> L-Methionine. 5-Methyltetrahydrofolate + L-Homocysteine <=> Tetrahydrofolate + L-Methionine (R00946, EC 2.1.1.13). Catalysed by 5-methyltetrahydrofolate--homocysteine methyltransferase: RLEG3_25145.
* 2-(2'-Methylthio)ethylmalic acid <=> 3-(2'-Methylthio)ethylmalic acid (R08620, EC 4.2.1.170). Catalysed by 3-isopropylmalate/(R)-2-methylmalate dehydratase large subunit: RLEG3_31340.
* 2-Oxo-5-methylthiopentanoic acid <=> Homomethionine. 2-Oxo-5-methylthiopentanoic acid + L-Amino acid <=> Homomethionine + 2-Oxo acid (R08622, EC 2.6.1.-). Catalysed by branched-chain amino acid aminotransferase: RLEG3_15185, RLEG3_24215.
* D-Glycerate <=> 2-Phospho-D-glycerate. D-Glycerate + ATP <=> 2-Phospho-D-glycerate + ADP (R08572, EC 2.7.1.165). Catalysed by glycerate 2-kinase: RLEG3_18295.
* 2-Phospho-D-glycerate <=> Phosphoenolpyruvate. 2-Phospho-D-glycerate <=> Phosphoenolpyruvate + H2O (R00658, EC 4.2.1.11). Catalysed by enolase 1/2/3: eno (RLEG3_19445).
* 2-Phospho-D-glycerate <=> 3-Phospho-D-glycerate (R01518, EC 5.4.2.11). Catalysed by 2,3-bisphosphoglycerate-dependent phosphoglycerate mutase: RLEG3_21665, RLEG3_33370.
* Ammonia <=> L-Glutamine. L-Glutamine + H2O <=> L-Glutamate + Ammonia (R00256, EC 3.5.1.2, 6.3.5.5). Catalysed by glutaminase: RLEG3_21435; carbamoyl-phosphate synthase large subunit: RLEG3_25465; carbamoyl-phosphate synthase small subunit: RLEG3_25425; phosphoribosylformylglycinamidine synthase subunit PurQ / glutaminase: RLEG3_21355.
* L-Proline <=> (S)-1-Pyrroline-5-carboxylate. L-Proline + NAD+ <=> (S)-1-Pyrroline-5-carboxylate + NADH + H+ (R01248, EC 1.5.1.2). Catalysed by pyrroline-5-carboxylate reductase: RLEG3_07590, RLEG3_25670.
* L-Proline <=> (S)-1-Pyrroline-5-carboxylate. L-Proline + NADP+ <=> (S)-1-Pyrroline-5-carboxylate + NADPH + H+ (R01251, EC 1.5.1.2). Catalysed by pyrroline-5-carboxylate reductase: RLEG3_07590, RLEG3_25670.
* L-Proline <=> (S)-1-Pyrroline-5-carboxylate. L-Proline + Quinone <=> (S)-1-Pyrroline-5-carboxylate + Hydroquinone (R01253, EC 1.5.5.2). Catalysed by RHH-type transcriptional regulator, proline utilization regulon repressor / proline dehydrogenase / delta 1-pyrroline-5-carboxylate dehydrogenase: putA (RLEG3_08070).
* ATP + Glycerol <=> ADP + sn-Glycerol 3-phosphate (R00847, EC 2.7.1.30). Catalysed by glycerol kinase: RLEG3_00630, RLEG3_21895, RLEG3_26220.
* Links D-Glyceraldehyde and D-Glycerate. D-Glyceraldehyde + NAD+ + H2O <=> D-Glycerate + NADH + H+ (R01752, EC 1.2.1.3). Catalysed by aldehyde dehydrogenase (NAD+): RLEG3_08355, RLEG3_22040.
* CDP-diacylglycerol <=> Phosphatidylserine. CDP-diacylglycerol + L-Serine <=> CMP + Phosphatidylserine (R01800, EC 2.7.8.8). Catalysed by CDP-diacylglycerol---serine O-phosphatidyltransferase: RLEG3_16245.
* Phosphatidylserine <=> Phosphatidylethanolamine. Phosphatidylserine <=> Phosphatidylethanolamine + CO2 (R02055, EC 4.1.1.65). Catalysed by phosphatidylserine decarboxylase: RLEG3_16250.
* Phosphatidylethanolamine <=> Phosphatidate. Phosphatidylethanolamine + H2O <=> Ethanolamine + Phosphatidate (R02051, EC 3.1.4.4). Catalysed by phospholipase D1/2: RLEG3_08820.
* Phosphatidate <=> CDP-diacylglycerol. CTP + Phosphatidate <=> Diphosphate + CDP-diacylglycerol (R01799, EC 2.7.7.41). Catalysed by phosphatidate cytidylyltransferase: RLEG3_01250, RLEG3_19380.
* CDP-diacylglycerol <=> Phosphatidylcholine. CDP-diacylglycerol + Choline <=> CMP + Phosphatidylcholine (R05794, EC 2.7.8.24). Catalysed by phosphatidylcholine synthase: RLEG3_20045.
* Phosphatidylcholine <=> Phosphatidate. Phosphatidylcholine + H2O <=> Phosphatidate + Choline (R01310, EC 3.1.4.4). Catalysed by phospholipase D1/2: RLEG3_08820.
* Phosphatidate <=> 1-Acyl-sn-glycerol 3-phosphate. Phosphatidate + CoA <=> 1-Acyl-sn-glycerol 3-phosphate + Acyl-CoA (R02241, EC 2.3.1.51). Catalysed by 1-acyl-sn-glycerol-3-phosphate acyltransferase: RLEG3_30405.
* 1,2-Diacyl-sn-glycerol <=> Phosphatidate. ATP + 1,2-Diacyl-sn-glycerol <=> ADP + Phosphatidate (R02240, EC 2.7.1.107). Catalysed by diacylglycerol kinase (ATP): RLEG3_22210.
* Phosphatidylethanolamine <=> Phosphatidyl-N-methylethanolamine. S-Adenosyl-L-methionine + Phosphatidylethanolamine <=> S-Adenosyl-L-homocysteine + Phosphatidyl-N-methylethanolamine (R02056, EC 2.1.1.17). Catalysed by phosphatidylethanolamine/phosphatidyl-N-methylethanolamine N-methyltransferase: RLEG3_15210, RLEG3_28090, RLEG3_34150.
* Phosphatidyl-N-methylethanolamine <=> Phosphatidyl-N-dimethylethanolamine. S-Adenosyl-L-methionine + Phosphatidyl-N-methylethanolamine <=> S-Adenosyl-L-homocysteine + Phosphatidyl-N-dimethylethanolamine (R03424, EC 2.1.1.71). Catalysed by phosphatidylethanolamine/phosphatidyl-N-methylethanolamine N-methyltransferase: RLEG3_15210, RLEG3_28090, RLEG3_34150.
* Phosphatidyl-N-dimethylethanolamine <=> Phosphatidylcholine. S-Adenosyl-L-methionine + Phosphatidyl-N-dimethylethanolamine <=> S-Adenosyl-L-homocysteine + Phosphatidylcholine (R01320, EC 2.1.1.71). Catalysed by phosphatidylethanolamine/phosphatidyl-N-methylethanolamine N-methyltransferase: RLEG3_15210, RLEG3_28090, RLEG3_34150.
* ADP <=> ATP. ATP + NDP <=> ADP + Nucleoside triphosphate (R00331, EC 2.7.4.6). Catalysed by nucleoside-diphosphate kinase: RLEG3_16495.
* L-Ornithine <=> L-Glutamate 5-semialdehyde. L-Ornithine + 2-Oxoglutarate <=> L-Glutamate 5-semialdehyde + L-Glutamate (R00667, EC 2.6.1.13). Catalysed by ornithine--oxo-acid transaminase: rocD (RLEG3_30680).
* L-Glutamate 5-semialdehyde <=> L-Glutamyl 5-phosphate. L-Glutamate 5-semialdehyde + Orthophosphate + NADP+ <=> L-Glutamyl 5-phosphate + NADPH + H+ (R03313, EC 1.2.1.41). Catalysed by glutamate-5-semialdehyde dehydrogenase: proA (RLEG3_31985).
* N-Acetyl-L-glutamate 5-semialdehyde <=> N-Acetyl-L-glutamate 5-phosphate. N-Acetyl-L-glutamate 5-semialdehyde + Orthophosphate + NADP+ <=> N-Acetyl-L-glutamate 5-phosphate + NADPH + H+ (R03443, EC 1.2.1.38). Catalysed by N-acetyl-gamma-glutamyl-phosphate reductase: RLEG3_17020.
* L-Ornithine <=> Putrescine. L-Ornithine <=> Putrescine + CO2 (R00670, EC 4.1.1.17). Catalysed by ornithine decarboxylase: RLEG3_29515.

This pathway is Biosynthesis of secondary metabolites - Rhizobium leguminosarum bv. trifolii WSM1689.
KEGG pathway rlb01110
